Pathway: Metabolic pathways - Escherichia coli 55989 (EAEC) (part 4 of 10)
KEGG pathway eck01100
Organism: Escherichia coli 55989 (EAEC) (Prokaryotes > Bacteria > Enterobacteria > Escherichia)
Genes are placed on KEGG's reference pathway by orthology. The organism may not use every step.

UDP-MurNAc biosynthesis, Fru-6P => UDP-MurNAc (module M00995, complete in this genome):
2. D-Glucosamine 6-phosphate <=> alpha-D-Glucosamine 1-phosphate. alpha-D-Glucosamine 1-phosphate <=> D-Glucosamine 6-phosphate (R02060, EC 5.4.2.10). Catalysed by phosphoglucosamine mutase: glmM (EC55989_3594).
3. alpha-D-Glucosamine 1-phosphate <=> N-Acetyl-alpha-D-glucosamine 1-phosphate. Acetyl-CoA + alpha-D-Glucosamine 1-phosphate <=> CoA + N-Acetyl-alpha-D-glucosamine 1-phosphate (R05332, EC 2.3.1.157). Catalysed by bifunctional UDP-N-acetylglucosamine pyrophosphorylase / glucosamine-1-phosphate N-acetyltransferase: glmU (EC55989_4205).
4. N-Acetyl-alpha-D-glucosamine 1-phosphate <=> UDP-N-acetyl-alpha-D-glucosamine. UTP + N-Acetyl-alpha-D-glucosamine 1-phosphate <=> Diphosphate + UDP-N-acetyl-alpha-D-glucosamine (R00416, EC 2.7.7.23). Catalysed by bifunctional UDP-N-acetylglucosamine pyrophosphorylase / glucosamine-1-phosphate N-acetyltransferase: glmU.
5. UDP-N-acetyl-alpha-D-glucosamine <=> UDP-N-acetyl-3-(1-carboxyvinyl)-D-glucosamine. Phosphoenolpyruvate + UDP-N-acetyl-alpha-D-glucosamine <=> UDP-N-acetyl-3-(1-carboxyvinyl)-D-glucosamine + Orthophosphate (R00660, EC 2.5.1.7). Catalysed by UDP-N-acetylglucosamine 1-carboxyvinyltransferase: murA (EC55989_3607).
6. UDP-N-acetyl-3-(1-carboxyvinyl)-D-glucosamine <=> UDP-N-acetylmuramate. UDP-N-acetylmuramate + NAD+ <=> UDP-N-acetyl-3-(1-carboxyvinyl)-D-glucosamine + NADH + H+ (R03191, EC 1.3.1.98). Catalysed by UDP-N-acetylmuramate dehydrogenase: murB (EC55989_4458). Alternatively: UDP-N-acetylmuramate + NADP+ <=> UDP-N-acetyl-3-(1-carboxyvinyl)-D-glucosamine + NADPH + H+ (R03192, EC 1.3.1.98). Catalysed by UDP-N-acetylmuramate dehydrogenase: murB.

Tryptophan biosynthesis, chorismate => tryptophan (module M00023, complete in this genome):
1. Chorismate <=> Anthranilate. Chorismate + Ammonia <=> Anthranilate + Pyruvate + H2O (R00985, EC 4.1.3.27). Catalysed by anthranilate synthase component I: trpE (EC55989_1422); anthranilate synthase/phosphoribosyltransferase: trpD (EC55989_1421). Alternatively: Chorismate + L-Glutamine <=> Anthranilate + Pyruvate + L-Glutamate (R00986, EC 4.1.3.27). Catalysed by anthranilate synthase component I: trpE; anthranilate synthase/phosphoribosyltransferase: trpD.
2. Anthranilate <=> N-(5-Phospho-D-ribosyl)anthranilate. N-(5-Phospho-D-ribosyl)anthranilate + Diphosphate <=> Anthranilate + 5-Phospho-alpha-D-ribose 1-diphosphate (R01073, EC 2.4.2.18). Catalysed by anthranilate synthase/phosphoribosyltransferase: trpD.
3. N-(5-Phospho-D-ribosyl)anthranilate <=> 1-(2-Carboxyphenylamino)-1-deoxy-D-ribulose 5-phosphate (R03509, EC 5.3.1.24). Catalysed by indole-3-glycerol phosphate synthase / phosphoribosylanthranilate isomerase: trpC (EC55989_1420).
4. 1-(2-Carboxyphenylamino)-1-deoxy-D-ribulose 5-phosphate <=> Indoleglycerol phosphate. 1-(2-Carboxyphenylamino)-1-deoxy-D-ribulose 5-phosphate <=> Indoleglycerol phosphate + CO2 + H2O (R03508, EC 4.1.1.48). Catalysed by indole-3-glycerol phosphate synthase / phosphoribosylanthranilate isomerase: trpC.
5. Indoleglycerol phosphate <=> L-Tryptophan. L-Serine + Indoleglycerol phosphate <=> L-Tryptophan + D-Glyceraldehyde 3-phosphate + H2O (R02722, EC 4.2.1.20). Catalysed by tryptophan synthase alpha chain: trpA (EC55989_1418); tryptophan synthase beta chain: trpB (EC55989_1419).

De novo pyrimidine biosynthesis, glutamine (+ PRPP) => UMP (module M00051, complete in this genome):
1. L-Glutamine <=> Carbamoyl phosphate. 2 ATP + L-Glutamine + HCO3- + H2O <=> 2 ADP + Orthophosphate + L-Glutamate + Carbamoyl phosphate (R00575, EC 6.3.5.5). Catalysed by carbamoyl-phosphate synthase large subunit: carB (EC55989_0032); carbamoyl-phosphate synthase small subunit: carA (EC55989_0031).
2. Carbamoyl phosphate <=> N-Carbamoyl-L-aspartate. Carbamoyl phosphate + L-Aspartate <=> Orthophosphate + N-Carbamoyl-L-aspartate (R01397, EC 2.1.3.2). Catalysed by aspartate carbamoyltransferase catalytic subunit: pyrB (EC55989_4805); aspartate carbamoyltransferase regulatory subunit: pyrI (EC55989_4804).
3. N-Carbamoyl-L-aspartate <=> (S)-Dihydroorotate. (S)-Dihydroorotate + H2O <=> N-Carbamoyl-L-aspartate (R01993, EC 3.5.2.3). Catalysed by dihydroorotase: pyrC (EC55989_1175).
4. (S)-Dihydroorotate <=> Orotate. (S)-Dihydroorotate + Quinone <=> Orotate + Hydroquinone (R01868, EC 1.3.5.2). Catalysed by dihydroorotate dehydrogenase: pyrD (EC55989_0994).
5. Orotate + 5-Phospho-alpha-D-ribose 1-diphosphate <=> Orotidine 5'-phosphate. Orotidine 5'-phosphate + Diphosphate <=> Orotate + 5-Phospho-alpha-D-ribose 1-diphosphate (R01870, EC 2.4.2.10). Catalysed by orotate phosphoribosyltransferase: pyrE (EC55989_4107).
6. Orotidine 5'-phosphate <=> UMP. Orotidine 5'-phosphate <=> UMP + CO2 (R00965, EC 4.1.1.23). Catalysed by orotidine-5'-phosphate decarboxylase: pyrF (EC55989_1442).

Glyoxylate cycle (module M00012, complete in this genome):
1. Acetyl-CoA + Oxaloacetate <=> Citrate. Reaction R00351 (gltA, prpC), as in step 1 of module M00009.
2. Citrate <=> cis-Aconitate. Reaction R01325 (acnB, acnA), as in step 2 of module M00009.
3. cis-Aconitate <=> Isocitrate. Reaction R01900 (acnB, acnA), as in step 2 of module M00009.
4. Isocitrate <=> Glyoxylate. Isocitrate <=> Succinate + Glyoxylate (R00479, EC 4.1.3.1). Catalysed by isocitrate/methylisocitrate lyase: aceA.
5. Acetyl-CoA + Glyoxylate <=> (S)-Malate. (S)-Malate + CoA <=> Acetyl-CoA + H2O + Glyoxylate (R00472, EC 2.3.3.9). Catalysed by malate synthase: glcB (EC55989_3385), aceB (EC55989_4499).
6. (S)-Malate <=> Oxaloacetate. Reaction R00342 (mdh), as in step 10 of module M00009.

Und-P-alpha-L-Ara4N biosynthesis, UDP-Glc => UDP-L-Ara4FN => Und-P-alpha-L-Ara4N (module M00761, complete in this genome):
1. UDP-glucose <=> UDP-glucuronate. UDP-glucose + H2O + 2 NAD+ <=> UDP-glucuronate + 2 NADH + 2 H+ (R00286, EC 1.1.1.22). Catalysed by UDPglucose 6-dehydrogenase: ugd (EC55989_2287).
2. UDP-glucuronate <=> UDP-L-Ara4O. UDP-glucuronate + NAD+ <=> UDP-L-Ara4O + CO2 + NADH + H+ (R07658, EC 1.1.1.305). Catalysed by UDP-4-amino-4-deoxy-L-arabinose formyltransferase / UDP-glucuronic acid dehydrogenase (UDP-4-keto-hexauronic acid decarboxylating): yfbG (EC55989_2501).
3. UDP-L-Ara4O <=> UDP-L-Ara4N. UDP-L-Ara4O + L-Glutamate <=> UDP-L-Ara4N + 2-Oxoglutarate (R07659, EC 2.6.1.87). Catalysed by UDP-4-amino-4-deoxy-L-arabinose-oxoglutarate aminotransferase: yfbE (EC55989_2499).
4. UDP-L-Ara4N <=> UDP-L-Ara4FN. 10-Formyltetrahydrofolate + UDP-L-Ara4N <=> Tetrahydrofolate + UDP-L-Ara4FN (R07660, EC 2.1.2.13). Catalysed by UDP-4-amino-4-deoxy-L-arabinose formyltransferase / UDP-glucuronic acid dehydrogenase (UDP-4-keto-hexauronic acid decarboxylating): yfbG.
5. UDP-L-Ara4FN <=> Undecaprenyl phosphate alpha-L-Ara4FN. UDP-L-Ara4FN + di-trans,poly-cis-Undecaprenyl phosphate <=> Undecaprenyl phosphate alpha-L-Ara4FN + UDP (R07661, EC 2.4.2.53). Catalysed by undecaprenyl-phosphate 4-deoxy-4-formamido-L-arabinose transferase: yfbF (EC55989_2500).
6. Undecaprenyl phosphate alpha-L-Ara4FN <=> Undecaprenyl phosphate alpha-L-Ara4N. Undecaprenyl phosphate alpha-L-Ara4FN + H2O <=> Undecaprenyl phosphate alpha-L-Ara4N + Formate (R07662, EC 3.5.1.-). Catalysed by undecaprenyl phosphate-alpha-L-ara4FN deformylase: yfbH (EC55989_2502).

Pyrimidine deoxyribonucleotide biosynthesis, UDP => dTTP (module M00938, complete in this genome):
1. UDP <=> dUDP. Reaction R02018 (nrdA, nrdE, nrdB, nrdF), as in step 7 of module M00053.
2. dUDP <=> dUTP. Reaction R02331 (ndk), as in step 8 of module M00053.
3. dUTP <=> dUMP. dUTP + H2O <=> dUMP + Diphosphate (R02100, EC 3.6.1.23). Catalysed by dUTP diphosphatase: dut (EC55989_4105).
4. dUMP <=> dTMP. dUMP + 5,10-Methylenetetrahydrofolate <=> Dihydrofolate + dTMP (R02101, EC 2.1.1.45). Catalysed by thymidylate synthase: thyA (EC55989_3103).
5. dTMP <=> dTDP. ATP + dTMP <=> ADP + dTDP (R02094, EC 2.7.4.9). Catalysed by dTMP kinase: tmk (EC55989_1210).
6. dTDP <=> dTTP. ATP + dTDP <=> ADP + dTTP (R02093, EC 2.7.4.6). Catalysed by nucleoside-diphosphate kinase: ndk.

Adenine ribonucleotide degradation, AMP => Urate (module M00958, complete in this genome):
1. AMP <=> IMP. Reaction R00181. No gene is listed for this step.
2. IMP <=> Inosine. IMP + H2O <=> Inosine + Orthophosphate (R01126, EC 3.1.3.5, 3.1.3.-). Catalysed by 5'-nucleotidase: nagD (EC55989_0661); 5'/3'-nucleotidase: surE (EC55989_3016); 5'-nucleotidase / UDP-sugar diphosphatase: ushA (EC55989_0493); GMP/IMP 5'-nucleotidase: yrfG (EC55989_3804).
3. From the substrate of step 1: AMP <=> Adenosine. AMP + H2O <=> Adenosine + Orthophosphate (R00183, EC 3.1.3.5). Catalysed by 5'-nucleotidase: nagD; 5'/3'-nucleotidase: surE; 5'-nucleotidase / UDP-sugar diphosphatase: ushA.
4. Adenosine <=> Inosine. Adenosine + H2O <=> Inosine + Ammonia (R01560, EC 3.5.4.4). Catalysed by adenosine deaminase: add (EC55989_1790); purine-nucleoside/S-methyl-5'-thioadenosine phosphorylase / adenosine deaminase: yfiH (EC55989_2884).
5. Inosine <=> Hypoxanthine. Inosine + Orthophosphate <=> Hypoxanthine + alpha-D-Ribose 1-phosphate (R01863, EC 2.4.2.1). Catalysed by purine-nucleoside phosphorylase: xapA (EC55989_2696); purine-nucleoside phosphorylase: deoD (EC55989_5046); purine-nucleoside/S-methyl-5'-thioadenosine phosphorylase / adenosine deaminase: yfiH; purine/pyrimidine-nucleoside phosphorylase: yaiE (EC55989_0400).
6. Hypoxanthine <=> Xanthine. Hypoxanthine + NAD+ + H2O <=> Xanthine + NADH + H+ (R01768, EC 1.17.1.4). Catalysed by xanthine dehydrogenase molybdenum-binding subunit: xdhA (EC55989_3153); xanthine dehydrogenase YagR molybdenum-binding subunit: yagR (EC55989_0289); xanthine dehydrogenase YagS FAD-binding subunit: yagS (EC55989_0290); xanthine dehydrogenase FAD-binding subunit: xdhB (EC55989_3154); xanthine dehydrogenase iron-sulfur-binding subunit: xdhC (EC55989_3155); xanthine dehydrogenase YagT iron-sulfur-binding subunit: yagT (EC55989_0291).
7. Xanthine <=> Urate. Xanthine + NAD+ + H2O <=> Urate + NADH + H+ (R02103, EC 1.17.1.4). Catalysed by xanthine dehydrogenase molybdenum-binding subunit: xdhA; xanthine dehydrogenase YagR molybdenum-binding subunit: yagR; xanthine dehydrogenase YagS FAD-binding subunit: yagS; xanthine dehydrogenase FAD-binding subunit: xdhB; xanthine dehydrogenase iron-sulfur-binding subunit: xdhC; xanthine dehydrogenase YagT iron-sulfur-binding subunit: yagT.

Ornithine biosynthesis, glutamate => ornithine (module M00028, complete in this genome):
1. L-Glutamate <=> N-Acetyl-L-glutamate. Acetyl-CoA + L-Glutamate <=> CoA + N-Acetyl-L-glutamate (R00259, EC 2.3.1.1). Catalysed by amino-acid N-acetyltransferase: argA (EC55989_3094).
2. N-Acetyl-L-glutamate <=> N-Acetyl-L-glutamate 5-phosphate. ATP + N-Acetyl-L-glutamate <=> ADP + N-Acetyl-L-glutamate 5-phosphate (R02649, EC 2.7.2.8). Catalysed by acetylglutamate kinase: argB (EC55989_4441).
3. N-Acetyl-L-glutamate 5-phosphate <=> N-Acetyl-L-glutamate 5-semialdehyde. N-Acetyl-L-glutamate 5-semialdehyde + Orthophosphate + NADP+ <=> N-Acetyl-L-glutamate 5-phosphate + NADPH + H+ (R03443, EC 1.2.1.38). Catalysed by N-acetyl-gamma-glutamyl-phosphate reductase: argC (EC55989_4440).
4. N-Acetyl-L-glutamate 5-semialdehyde <=> N-Acetylornithine. N-Acetylornithine + 2-Oxoglutarate <=> N-Acetyl-L-glutamate 5-semialdehyde + L-Glutamate (R02283, EC 2.6.1.11). Catalysed by acetylornithine/N-succinyldiaminopimelate aminotransferase: argD.
5. N-Acetylornithine <=> L-Ornithine. N-Acetylornithine + H2O <=> Acetate + L-Ornithine (R00669, EC 3.5.1.16). Catalysed by acetylornithine deacetylase: argE (EC55989_4439).

Guanine ribonucleotide biosynthesis, IMP => GDP,GTP (module M00050, complete in this genome):
1. IMP <=> Xanthosine 5'-phosphate. IMP + NAD+ + H2O <=> Xanthosine 5'-phosphate + NADH + H+ (R01130, EC 1.1.1.205). Catalysed by IMP dehydrogenase: guaB (EC55989_2793).
2. Xanthosine 5'-phosphate <=> GMP. ATP + Xanthosine 5'-phosphate + Ammonia <=> AMP + Diphosphate + GMP (R01230, EC 6.3.5.2). Catalysed by GMP synthase (glutamine-hydrolysing): guaA (EC55989_2792). Alternatively: ATP + Xanthosine 5'-phosphate + L-Glutamine + H2O <=> AMP + Diphosphate + GMP + L-Glutamate (R01231, EC 6.3.5.2). Catalysed by GMP synthase (glutamine-hydrolysing): guaA.
3. GMP <=> GDP. ATP + GMP <=> ADP + GDP (R00332, EC 2.7.4.8). Catalysed by guanylate kinase: gmk (EC55989_4114).
4. GDP <=> GTP. ATP + GDP <=> ADP + GTP (R00330, EC 2.7.4.6). Catalysed by nucleoside-diphosphate kinase: ndk.

Pyrimidine ribonucleotide biosynthesis, UMP => UDP/UTP,CDP/CTP (module M00052, complete in this genome):
1. UMP <=> UDP. ATP + UMP <=> ADP + UDP (R00158, EC 2.7.4.22). Catalysed by uridylate kinase: pyrH (EC55989_0165).
2. UDP <=> UTP. ATP + UDP <=> ADP + UTP (R00156, EC 2.7.4.6). Catalysed by nucleoside-diphosphate kinase: ndk.
3. UTP <=> CTP. ATP + UTP + Ammonia <=> ADP + Orthophosphate + CTP (R00571, EC 6.3.4.2). Catalysed by CTP synthase: pyrG (EC55989_3055). Alternatively: ATP + UTP + L-Glutamine + H2O <=> ADP + Orthophosphate + CTP + L-Glutamate (R00573, EC 6.3.4.2). Catalysed by CTP synthase: pyrG.
4. CTP <=> CDP. ATP + CDP <=> ADP + CTP (R00570, EC 2.7.4.6). Catalysed by nucleoside-diphosphate kinase: ndk.

GABA biosynthesis, prokaryotes, putrescine => GABA (module M00136, complete in this genome):
1. Putrescine <=> gamma-L-Glutamylputrescine. ATP + L-Glutamate + Putrescine <=> ADP + Orthophosphate + gamma-L-Glutamylputrescine (R07414, EC 6.3.1.11). Catalysed by gamma-glutamylputrescine synthase: puuA (EC55989_1459).
2. gamma-L-Glutamylputrescine <=> gamma-Glutamyl-gamma-aminobutyraldehyde. gamma-L-Glutamylputrescine + H2O + Oxygen <=> gamma-Glutamyl-gamma-aminobutyraldehyde + Ammonia + Hydrogen peroxide (R07415, EC 1.4.3.-). Catalysed by gamma-glutamylputrescine oxidase: puuB (EC55989_1463).
3. gamma-Glutamyl-gamma-aminobutyraldehyde <=> 4-(L-gamma-Glutamylamino)butanoate. gamma-Glutamyl-gamma-aminobutyraldehyde + NAD+ + H2O <=> 4-(L-gamma-Glutamylamino)butanoate + NADH + H+ (R07417, EC 1.2.1.99). Catalysed by 4-(gamma-glutamylamino)butanal dehydrogenase: puuC (EC55989_1462). Alternatively: gamma-Glutamyl-gamma-aminobutyraldehyde + NADP+ + H2O <=> 4-(L-gamma-Glutamylamino)butanoate + NADPH + H+ (R07418, EC 1.2.1.99). Catalysed by 4-(gamma-glutamylamino)butanal dehydrogenase: puuC.
4. 4-(L-gamma-Glutamylamino)butanoate <=> 4-Aminobutanoate. 4-(L-gamma-Glutamylamino)butanoate + H2O <=> 4-Aminobutanoate + L-Glutamate (R07419, EC 3.5.1.94). Catalysed by gamma-glutamyl-gamma-aminobutyrate hydrolase: puuD (EC55989_1460).

Glucuronate degradation, glucuronate => pyruvate + glyceraldehyde-3P (module M00061, complete in this genome):
1. D-Glucuronate <=> D-Fructuronate (R01482, EC 5.3.1.12). Catalysed by glucuronate isomerase: uxaC (EC55989_3506).
2. D-Fructuronate <=> D-Mannonate. D-Mannonate + NAD+ <=> D-Fructuronate + NADH + H+ (R02454, EC 1.1.1.57). Catalysed by fructuronate reductase: ydfI (EC55989_1683), uxuB (EC55989_4988).
3. D-Mannonate <=> 2-Dehydro-3-deoxy-D-gluconate. D-Mannonate <=> 2-Dehydro-3-deoxy-D-gluconate + H2O (R05606, EC 4.2.1.8). Catalysed by mannonate dehydratase: uxuA (EC55989_4987); mannonate dehydratase: rspA (EC55989_1746), rspA (EC55989_4443).
4. 2-Dehydro-3-deoxy-D-gluconate <=> 2-Dehydro-3-deoxy-6-phospho-D-gluconate. ATP + 2-Dehydro-3-deoxy-D-gluconate <=> ADP + 2-Dehydro-3-deoxy-6-phospho-D-gluconate (R01541, EC 2.7.1.45). Catalysed by 2-dehydro-3-deoxygluconokinase: kdgK (EC55989_3973).
5. 2-Dehydro-3-deoxy-6-phospho-D-gluconate <=> Pyruvate + D-Glyceraldehyde 3-phosphate. 2-Dehydro-3-deoxy-6-phospho-D-gluconate <=> D-Glyceraldehyde 3-phosphate + Pyruvate (R05605, EC 4.1.2.14). Catalysed by 2-dehydro-3-deoxyphosphogluconate aldolase / (4S)-4-hydroxy-2-oxoglutarate aldolase: eda (EC55989_2028).

ADP-LDmanHep biosynthesis, sedoheptulose-7P => ADP-LDmanHep (module M00064, complete in this genome):
1. Sedoheptulose 7-phosphate <=> D-glycero-beta-D-manno-Heptose 7-phosphate (R05645, EC 5.3.1.28). Catalysed by D-sedoheptulose 7-phosphate isomerase: lpcA (EC55989_0246).
2. D-glycero-beta-D-manno-Heptose 7-phosphate <=> D-glycero-beta-D-manno-Heptose 1,7-bisphosphate. ATP + D-glycero-beta-D-manno-Heptose 7-phosphate <=> ADP + D-glycero-beta-D-manno-Heptose 1,7-bisphosphate (R05646, EC 2.7.1.167). Catalysed by D-beta-D-heptose 7-phosphate kinase / D-beta-D-heptose 1-phosphate adenosyltransferase: rfaE (EC55989_3466).
3. D-glycero-beta-D-manno-Heptose 1,7-bisphosphate <=> D-glycero-beta-D-manno-Heptose 1-phosphate. D-glycero-beta-D-manno-Heptose 1,7-bisphosphate + H2O <=> D-glycero-beta-D-manno-Heptose 1-phosphate + Orthophosphate (R05647, EC 3.1.3.82). Catalysed by D-glycero-D-manno-heptose 1,7-bisphosphate phosphatase: gmhB (EC55989_0198).
4. D-glycero-beta-D-manno-Heptose 1-phosphate <=> ADP-D-glycero-beta-D-manno-heptose. ATP + D-glycero-beta-D-manno-Heptose 1-phosphate <=> Diphosphate + ADP-D-glycero-beta-D-manno-heptose (R05644, EC 2.7.7.70). Catalysed by D-beta-D-heptose 7-phosphate kinase / D-beta-D-heptose 1-phosphate adenosyltransferase: rfaE.
5. ADP-D-glycero-beta-D-manno-heptose <=> ADP-L-glycero-beta-D-manno-heptose (R05176, EC 5.1.3.20). Catalysed by ADP-L-glycero-D-manno-heptose 6-epimerase: waaD (EC55989_4086).

NAD biosynthesis, aspartate => quinolinate => NAD (module M00115, complete in this genome):
1. L-Aspartate <=> Iminoaspartate. L-Aspartate + Oxygen <=> Iminoaspartate + Hydrogen peroxide (R00481, EC 1.4.3.16). Catalysed by L-aspartate oxidase: nadB (EC55989_2863).
2. Iminoaspartate <=> Quinolinate. Quinolinate + 2 H2O + Orthophosphate <=> Iminoaspartate + Glycerone phosphate (R04292, EC 2.5.1.72). Catalysed by quinolinate synthase: nadA (EC55989_0729).
3. Quinolinate <=> Nicotinate D-ribonucleotide. Nicotinate D-ribonucleotide + Diphosphate + CO2 <=> Quinolinate + 5-Phospho-alpha-D-ribose 1-diphosphate (R03348, EC 2.4.2.19). Catalysed by nicotinate-nucleotide pyrophosphorylase (carboxylating): nadC (EC55989_0102).
4. Nicotinate D-ribonucleotide <=> Deamino-NAD+. ATP + Nicotinate D-ribonucleotide <=> Diphosphate + Deamino-NAD+ (R03005, EC 2.7.7.1, 2.7.7.18). Catalysed by nicotinate-nucleotide adenylyltransferase: nadD (EC55989_0631); HTH-type transcriptional regulator, transcriptional repressor of NAD biosynthesis genes: nadR (EC55989_5052).
5. Deamino-NAD+ <=> NAD+. ATP + Deamino-NAD+ + Ammonia <=> AMP + Diphosphate + NAD+ (R00189, EC 6.3.1.5). Catalysed by NAD+ synthase: nadE (EC55989_1908).

Pantothenate biosynthesis, valine/L-aspartate => pantothenate (module M00119, complete in this genome):
1. L-Valine <=> 3-Methyl-2-oxobutanoic acid. Reaction R01214 (ilvE), as in step 5 of module M00019.
2. 3-Methyl-2-oxobutanoic acid <=> 2-Dehydropantoate. 5,10-Methylenetetrahydrofolate + 3-Methyl-2-oxobutanoic acid + H2O <=> Tetrahydrofolate + 2-Dehydropantoate (R01226, EC 2.1.2.11). Catalysed by 3-methyl-2-oxobutanoate hydroxymethyltransferase: panB (EC55989_0128).
3. 2-Dehydropantoate <=> (R)-Pantoate. (R)-Pantoate + NADP+ <=> 2-Dehydropantoate + NADPH + H+ (R02472, EC 1.1.1.169). Catalysed by 2-dehydropantoate 2-reductase: panE (EC55989_0436).
4. New starting compound: L-Aspartate <=> beta-Alanine. L-Aspartate <=> beta-Alanine + CO2 (R00489, EC 4.1.1.11, 4.1.1.15). Catalysed by aspartate 1-decarboxylase: panD (EC55989_0125); glutamate decarboxylase: gadB (EC55989_1625), gadA (EC55989_3962).
5. (R)-Pantoate + beta-Alanine <=> Pantothenate. ATP + (R)-Pantoate + beta-Alanine <=> AMP + Diphosphate + Pantothenate (R02473, EC 6.3.2.1). Catalysed by pantoate--beta-alanine ligase: panC (EC55989_0127).

Coenzyme A biosynthesis, pantothenate => CoA (module M00120, complete in this genome):
1. Pantothenate <=> D-4'-Phosphopantothenate. ATP + Pantothenate <=> ADP + D-4'-Phosphopantothenate (R03018, EC 2.7.1.33). Catalysed by type I pantothenate kinase: coaA (EC55989_4460).
2. D-4'-Phosphopantothenate <=> (R)-4'-Phosphopantothenoyl-L-cysteine. CTP + D-4'-Phosphopantothenate + L-Cysteine <=> CMP + Diphosphate + (R)-4'-Phosphopantothenoyl-L-cysteine (R04231, EC 6.3.2.5). Catalysed by phosphopantothenoylcysteine decarboxylase / phosphopantothenate---cysteine ligase: dfp (EC55989_4104).
3. (R)-4'-Phosphopantothenoyl-L-cysteine <=> Pantetheine 4'-phosphate. (R)-4'-Phosphopantothenoyl-L-cysteine <=> Pantetheine 4'-phosphate + CO2 (R03269, EC 4.1.1.36). Catalysed by phosphopantothenoylcysteine decarboxylase / phosphopantothenate---cysteine ligase: dfp.
4. Pantetheine 4'-phosphate <=> Dephospho-CoA. ATP + Pantetheine 4'-phosphate <=> Diphosphate + Dephospho-CoA (R03035, EC 2.7.7.3). Catalysed by pantetheine-phosphate adenylyltransferase: coaD (EC55989_4098).
5. Dephospho-CoA <=> CoA. ATP + Dephospho-CoA <=> ADP + CoA (R00130, EC 2.7.1.24). Catalysed by dephospho-CoA kinase: coaE (EC55989_0097).

Biotin biosynthesis, pimeloyl-ACP/CoA => biotin (module M00123, complete in this genome):
1. Pimeloyl-[acyl-carrier protein] <=> 8-Amino-7-oxononanoate. Pimeloyl-[acyl-carrier protein] + L-Alanine <=> 8-Amino-7-oxononanoate + Acyl-carrier protein + CO2 (R10124, EC 2.3.1.47). Catalysed by 8-amino-7-oxononanoate synthase: bioF (EC55989_0819).
2. New starting compound: Pimeloyl-CoA <=> 8-Amino-7-oxononanoate. Pimeloyl-CoA + L-Alanine <=> 8-Amino-7-oxononanoate + CoA + CO2 (R03210, EC 2.3.1.47). Catalysed by 8-amino-7-oxononanoate synthase: bioF.
3. 8-Amino-7-oxononanoate <=> 7,8-Diaminononanoate. S-Adenosyl-L-methionine + 8-Amino-7-oxononanoate <=> S-Adenosyl-4-methylthio-2-oxobutanoate + 7,8-Diaminononanoate (R03231, EC 2.6.1.62). Catalysed by adenosylmethionine---8-amino-7-oxononanoate aminotransferase: bioA (EC55989_0817).
4. 7,8-Diaminononanoate <=> Dethiobiotin. ATP + 7,8-Diaminononanoate + CO2 <=> ADP + Orthophosphate + Dethiobiotin (R03182, EC 6.3.3.3). Catalysed by dethiobiotin synthetase: bioD (EC55989_0821), ynfK (EC55989_1758).
5. Dethiobiotin <=> Biotin. Dethiobiotin + Sulfur donor + 2 S-Adenosyl-L-methionine + 2 e- + 2 H+ <=> Biotin + 2 L-Methionine + 2 5'-Deoxyadenosine (R01078, EC 2.8.1.6). Catalysed by biotin synthase: bioB (EC55989_0818).

Ascorbate degradation, ascorbate => D-xylulose-5P (module M00550, complete in this genome):
1. Ascorbate <=> L-Ascorbate 6-phosphate. Protein N(pi)-phospho-L-histidine + Ascorbate <=> Protein histidine + L-Ascorbate 6-phosphate (R07671, EC 2.7.1.194). Catalysed by ascorbate PTS system EIIA or EIIAB component: ulaC (EC55989_4752), vpeA (EC55989_4926); ascorbate PTS system EIIB component: ulaB (EC55989_4751), vpeB (EC55989_4927); ascorbate PTS system EIIC component: ulaA (EC55989_4750), vpeC (EC55989_4928).
2. L-Ascorbate 6-phosphate <=> 3-Dehydro-L-gulonate 6-phosphate. L-Ascorbate 6-phosphate + H2O <=> 3-Dehydro-L-gulonate 6-phosphate (R07677, EC 3.1.1.-). Catalysed by L-ascorbate 6-phosphate lactonase: ulaG (EC55989_4749).
3. 3-Dehydro-L-gulonate 6-phosphate <=> L-Xylulose 5-phosphate. 3-Dehydro-L-gulonate 6-phosphate + H+ <=> L-Xylulose 5-phosphate + CO2 (R07125, EC 4.1.1.85). Catalysed by 3-dehydro-L-gulonate-6-phosphate decarboxylase: sgbH (EC55989_4038), ulaD (EC55989_4753).
4. L-Xylulose 5-phosphate <=> L-Ribulose 5-phosphate. L-Ribulose 5-phosphate <=> L-Xylulose 5-phosphate (R03244, EC 5.1.3.22). Catalysed by L-ribulose-5-phosphate 3-epimerase: sgbU (EC55989_4039), ulaE (EC55989_4754).
5. L-Ribulose 5-phosphate <=> D-Xylulose 5-phosphate (R05850, EC 5.1.3.4). Catalysed by L-ribulose-5-phosphate 4-epimerase: araD (EC55989_0059), sgbE (EC55989_4040), ulaF (EC55989_4755).

Galactonate degradation, De Ley-Doudoroff pathway, galactonate => glycerate-3P (module M00552, complete in this genome):
1. D-Galactonate <=> 2-Dehydro-3-deoxy-D-galactonate. D-Galactonate <=> 2-Dehydro-3-deoxy-D-galactonate + H2O (R03033, EC 4.2.1.6). Catalysed by galactonate dehydratase: dgoD (EC55989_4161).
2. 2-Dehydro-3-deoxy-D-galactonate <=> 2-Dehydro-3-deoxy-6-phospho-D-galactonate. ATP + 2-Dehydro-3-deoxy-D-galactonate <=> ADP + 2-Dehydro-3-deoxy-6-phospho-D-galactonate (R03387, EC 2.7.1.58). Catalysed by 2-dehydro-3-deoxygalactonokinase: dgoK (EC55989_4163).
3. 2-Dehydro-3-deoxy-6-phospho-D-galactonate <=> D-Glyceraldehyde 3-phosphate. 2-Dehydro-3-deoxy-6-phospho-D-galactonate <=> Pyruvate + D-Glyceraldehyde 3-phosphate (R01064, EC 4.1.2.21). Catalysed by 2-dehydro-3-deoxyphosphogalactonate aldolase: dgoA (EC55989_4162).
4. D-Glyceraldehyde 3-phosphate <=> 3-Phospho-D-glyceroyl phosphate. Reaction R01061 (gapC, gapA), as in step 6 of module M00001.
5. 3-Phospho-D-glyceroyl phosphate <=> 3-Phospho-D-glycerate. Reaction R01512 (pgk), as in step 7 of module M00001.

Dissimilatory nitrate reduction, nitrate => ammonia (module M00530, complete in this genome):
1. Nitrate <=> Nitrite. Nitrite + Acceptor + H2O <=> Nitrate + Reduced acceptor (R00798, EC 1.7.99.-). Catalysed by nitrate reductase / nitrite oxidoreductase, alpha subunit: narG (EC55989_1322), narZ (EC55989_1599); nitrate reductase / nitrite oxidoreductase, beta subunit: narH (EC55989_1323), narY (EC55989_1598); nitrate reductase gamma subunit: narI (EC55989_1325), narV (EC55989_1596); nitrate reductase (cytochrome): napA (EC55989_2460); nitrate reductase (cytochrome), electron transfer subunit: napB (EC55989_2456). Alternatively: Nitrate + Hydroquinone <=> Nitrite + Quinone + H2O (R09497, EC 1.7.5.1). Catalysed by nitrate reductase / nitrite oxidoreductase, alpha subunit: narG, narZ; nitrate reductase / nitrite oxidoreductase, beta subunit: narH, narY; nitrate reductase gamma subunit: narI, narV. Alternatively: 2 Ferrocytochrome + Nitrate <=> 2 Ferricytochrome + Nitrite + H2O (R03071, EC 1.9.6.1). Catalysed by nitrate reductase (cytochrome): napA.
2. Nitrite <=> Ammonia. Ammonia + 3 NAD+ + 2 H2O <=> Nitrite + 3 NADH + 3 H+ (R00787, EC 1.7.1.15). Catalysed by nitrite reductase (NADH) large subunit: nirB (EC55989_3771); nitrite reductase (NADH) small subunit: nirD (EC55989_3772). Alternatively: Ammonia + 2 H2O + 6 Ferricytochrome c <=> Nitrite + 6 Ferrocytochrome c + 6 H+ (R05712, EC 1.7.2.2). Catalysed by nitrite reductase (cytochrome c-552): nrfA (EC55989_4565).

Galacturonate degradation, bacteria, galacturonate => pyruvate + glyceraldehyde-3P (module M00631, complete in this genome):
1. D-Galacturonate <=> D-Tagaturonate (R01983, EC 5.3.1.12). Catalysed by glucuronate isomerase: uxaC.
2. D-Tagaturonate <=> D-Altronate. D-Altronate + NAD+ <=> D-Tagaturonate + NADH + H+ (R02555, EC 1.1.1.58). Catalysed by tagaturonate reductase: uxaB (EC55989_1654).
3. D-Altronate <=> 2-Dehydro-3-deoxy-D-gluconate. D-Altronate <=> 2-Dehydro-3-deoxy-D-gluconate + H2O (R01540, EC 4.2.1.7). Catalysed by altronate hydrolase: uxaA (EC55989_3505).
4. 2-Dehydro-3-deoxy-D-gluconate <=> 2-Dehydro-3-deoxy-6-phospho-D-gluconate. Reaction R01541 (kdgK), as in step 4 of module M00061.
5. 2-Dehydro-3-deoxy-6-phospho-D-gluconate <=> Pyruvate + D-Glyceraldehyde 3-phosphate. Reaction R05605 (eda), as in step 5 of module M00061.

Arginine succinyltransferase pathway, arginine => glutamate (module M00879, complete in this genome):
1. L-Arginine <=> N2-Succinyl-L-arginine. Succinyl-CoA + L-Arginine <=> CoA + N2-Succinyl-L-arginine (R00832, EC 2.3.1.109). Catalysed by arginine N-succinyltransferase: astA (EC55989_1915).
2. N2-Succinyl-L-arginine <=> N2-Succinyl-L-ornithine. N2-Succinyl-L-arginine + 2 H2O <=> N2-Succinyl-L-ornithine + CO2 + 2 Ammonia (R04189, EC 3.5.3.23). Catalysed by succinylarginine dihydrolase: astB (EC55989_1913).
3. N2-Succinyl-L-ornithine <=> N-Succinyl-L-glutamate 5-semialdehyde. N2-Succinyl-L-ornithine + 2-Oxoglutarate <=> N-Succinyl-L-glutamate 5-semialdehyde + L-Glutamate (R04217, EC 2.6.1.81). Catalysed by succinylornithine aminotransferase: astC (EC55989_1916).
4. N-Succinyl-L-glutamate 5-semialdehyde <=> N-Succinyl-L-glutamate. N-Succinyl-L-glutamate 5-semialdehyde + NAD+ + H2O <=> N-Succinyl-L-glutamate + NADH + H+ (R05049, EC 1.2.1.71). Catalysed by succinylglutamic semialdehyde dehydrogenase: astD (EC55989_1914).
5. N-Succinyl-L-glutamate <=> L-Glutamate. N-Succinyl-L-glutamate + H2O <=> L-Glutamate + Succinate (R00411, EC 3.5.1.96). Catalysed by succinylglutamate desuccinylase: astE (EC55989_1912).

Molybdenum cofactor biosynthesis, GTP => molybdenum cofactor (module M00880, complete in this genome):
1. GTP <=> (8S)-3',8-Cyclo-7,8-dihydroguanosine 5'-triphosphate. GTP + S-Adenosyl-L-methionine + Reduced acceptor <=> (8S)-3',8-Cyclo-7,8-dihydroguanosine 5'-triphosphate + 5'-Deoxyadenosine + L-Methionine + Acceptor (R09394, EC 4.1.99.22). Catalysed by GTP 3',8-cyclase: moaA (EC55989_0824).
2. (8S)-3',8-Cyclo-7,8-dihydroguanosine 5'-triphosphate <=> Precursor Z. (8S)-3',8-Cyclo-7,8-dihydroguanosine 5'-triphosphate + H2O <=> Precursor Z + Diphosphate (R11372, EC 4.6.1.17). Catalysed by cyclic pyranopterin monophosphate synthase: moaC (EC55989_0826).
3. Precursor Z <=> Molybdopterin. Precursor Z + 2 Thiocarboxy-[sulfur-carrier protein] <=> Molybdopterin + 2 Sulfur-carrier protein (R09395, EC 2.8.1.12). Catalysed by molybdopterin synthase catalytic subunit: moaE (EC55989_0828).
4. Molybdopterin <=> Adenylated molybdopterin. ATP + Molybdopterin <=> Diphosphate + Adenylated molybdopterin (R09726, EC 2.7.7.75). Catalysed by molybdopterin adenylyltransferase: moaB (EC55989_0825); molybdopterin adenylyltransferase: mogA (EC55989_0010).
5. Adenylated molybdopterin <=> Molybdoenzyme molybdenum cofactor. Adenylated molybdopterin + Molybdate <=> Molybdoenzyme molybdenum cofactor + AMP + H2O (R09735, EC 2.10.1.1). Catalysed by molybdopterin molybdotransferase: moeA (EC55989_0872).

Pyrimidine degradation, uracil => 3-hydroxypropanoate (module M00939, complete in this genome):
1. Uracil <=> (Z)-3-Ureidoacrylate peracid. Uracil + Reduced FMN + Oxygen <=> (Z)-3-Ureidoacrylate peracid + FMN (R09936, EC 1.14.99.46). Catalysed by pyrimidine oxygenase: rutA (EC55989_1123); flavin reductase: rutF (EC55989_1118).
2. (Z)-3-Ureidoacrylate peracid <=> (Z)-3-Peroxyaminoacrylate. (Z)-3-Ureidoacrylate peracid + H2O <=> (Z)-3-Peroxyaminoacrylate + Carbamate (R09947, EC 3.5.1.110). Catalysed by ureidoacrylate peracid hydrolase: rutB (EC55989_1122).
3. (Z)-3-Peroxyaminoacrylate <=> Aminoacrylate (R09982). Catalysed by aminoacrylate peracid reductase: rutC (EC55989_1121).
4. Aminoacrylate <=> 3-Oxopropanoate. Aminoacrylate + H2O <=> 3-Oxopropanoate + Ammonia (R09983, EC 3.5.1.-). Catalysed by aminoacrylate hydrolase: rutD (EC55989_1120).
5. 3-Oxopropanoate <=> 3-Hydroxypropanoate. 3-Hydroxypropanoate + NADP+ <=> 3-Oxopropanoate + NADPH + H+ (R09289, EC 1.1.1.-). Catalysed by 3-hydroxypropanoate dehydrogenase: rutE (EC55989_1119); 3-hydroxy acid dehydrogenase / malonic semialdehyde reductase: ydfG (EC55989_1680).
